Fatty acid oxidation in Homo sapiens (part 3 of 6)
Subsystem of ecModel_batch (SysBioChalmers/EnzymeConstrained_humanModels), a genome-scale metabolic model of Homo sapiens. It holds 871 reactions and 56 genes.

reaction | equation | compartment | EC | gene rule | PMID
HEXDTRmNo2: Hydrolysis of 7, 10, 13-Hexadecatrienoylcoa to 7, 10, 13-Hexadecatrienoic Acid (No2) | 1.5964e-07 prot_O14734 [extracellular] + pmet_HEXDTRm [mitochondria] => CoA [mitochondria] + H+ [mitochondria] + (Z,Z,Z)-7,10,13-Hexadecatrienoic Acid [mitochondria] | several | - | ACOT8 | -
HEXDTRmNo3: Hydrolysis of 7, 10, 13-Hexadecatrienoylcoa to 7, 10, 13-Hexadecatrienoic Acid (No3) | 1.5964e-07 prot_Q9NPJ3 [extracellular] + pmet_HEXDTRm [mitochondria] => CoA [mitochondria] + H+ [mitochondria] + (Z,Z,Z)-7,10,13-Hexadecatrienoic Acid [mitochondria] | several | - | ACOT13 | -
HEXDTRmNo4: Hydrolysis of 7, 10, 13-Hexadecatrienoylcoa to 7, 10, 13-Hexadecatrienoic Acid (No4) | 8.4175e-07 prot_P49753 [extracellular] + pmet_HEXDTRm [mitochondria] => CoA [mitochondria] + H+ [mitochondria] + (Z,Z,Z)-7,10,13-Hexadecatrienoic Acid [mitochondria] | several | - | ACOT2 | -
arm_FAOXC1811603m: Beta Oxidation Fatty Acid (arm) | 5 CoA + 4 FAD + 5 H2O + 5 NAD+ + oleoyl-CoA => pmet_FAOXC1811603m | mitochondria | - | ACADM or ACADS | -
FAOXC1811603mNo1: Beta Oxidation Fatty Acid (No1) | 1.4468e-05 prot_P11310 [extracellular] + pmet_FAOXC1811603m [mitochondria] => 5 acetyl-CoA [mitochondria] + 4 FADH2 [mitochondria] + 5 H+ [mitochondria] + 5 NADH [mitochondria] + octanoyl-CoA [mitochondria] | several | - | ACADM | -
FAOXC1811603mNo2: Beta Oxidation Fatty Acid (No2) | 6.825e-06 prot_P16219 [extracellular] + pmet_FAOXC1811603m [mitochondria] => 5 acetyl-CoA [mitochondria] + 4 FADH2 [mitochondria] + 5 H+ [mitochondria] + 5 NADH [mitochondria] + octanoyl-CoA [mitochondria] | several | - | ACADS | -
arm_FAOXC1811602m: Beta Oxidation Fatty Acid (arm) | 5 CoA + 4 FAD + 5 H2O + 5 NAD+ + 11-Octadecenoyl Coenzyme A => pmet_FAOXC1811602m | mitochondria | - | ACADM or ACADS | -
FAOXC1811602mNo1: Beta Oxidation Fatty Acid (No1) | 1.4468e-05 prot_P11310 [extracellular] + pmet_FAOXC1811602m [mitochondria] => 5 acetyl-CoA [mitochondria] + 4 FADH2 [mitochondria] + 5 H+ [mitochondria] + 5 NADH [mitochondria] + octanoyl-CoA [mitochondria] | several | - | ACADM | -
FAOXC1811602mNo2: Beta Oxidation Fatty Acid (No2) | 6.825e-06 prot_P16219 [extracellular] + pmet_FAOXC1811602m [mitochondria] => 5 acetyl-CoA [mitochondria] + 4 FADH2 [mitochondria] + 5 H+ [mitochondria] + 5 NADH [mitochondria] + octanoyl-CoA [mitochondria] | several | - | ACADS | -
FAOXC181C161mNo1: Fatty Acid Beta Oxidation (C18:1->C16:1), Mitochondrial (No1) | CoA [mitochondria] + FAD [mitochondria] + H2O [mitochondria] + NAD+ [mitochondria] + 11-Octadecenoyl Coenzyme A [mitochondria] + 6.825e-06 prot_P49748 [extracellular] + 6.825e-06 prot_P40939 [extracellular] + 6.825e-06 prot_P55084 [extracellular] => acetyl-CoA [mitochondria] + FADH2 [mitochondria] + H+ [mitochondria] + NADH [mitochondria] + palmitoleoyl-CoA [mitochondria] | several | - | ACADVL and HADHA and HADHB | -
arm_FAOXC16180m: Beta Oxidation Fatty Acid (arm) | 4 CoA + 3 FAD + 4 H2O + 4 NAD+ + palmitoleoyl-CoA => pmet_FAOXC16180m | mitochondria | - | ACADM or ACADS | -
FAOXC16180mNo1: Beta Oxidation Fatty Acid (No1) | 1.4468e-05 prot_P11310 [extracellular] + pmet_FAOXC16180m [mitochondria] => 4 acetyl-CoA [mitochondria] + 3 FADH2 [mitochondria] + 4 H+ [mitochondria] + 4 NADH [mitochondria] + octanoyl-CoA [mitochondria] | several | - | ACADM | -
FAOXC16180mNo2: Beta Oxidation Fatty Acid (No2) | 6.825e-06 prot_P16219 [extracellular] + pmet_FAOXC16180m [mitochondria] => 4 acetyl-CoA [mitochondria] + 3 FADH2 [mitochondria] + 4 H+ [mitochondria] + 4 NADH [mitochondria] + octanoyl-CoA [mitochondria] | several | - | ACADS | -
FAOXC161C141mNo1: Fatty Acid Beta Oxidation (C16:1->C14:1), Mitochondrial (No1) | CoA [mitochondria] + FAD [mitochondria] + H2O [mitochondria] + NAD+ [mitochondria] + palmitoleoyl-CoA [mitochondria] + 6.825e-06 prot_P49748 [extracellular] + 6.825e-06 prot_P40939 [extracellular] + 6.825e-06 prot_P55084 [extracellular] => acetyl-CoA [mitochondria] + FADH2 [mitochondria] + H+ [mitochondria] + NADH [mitochondria] + 7-Tetradecenoyl Coenzyme A [mitochondria] | several | - | ACADVL and HADHA and HADHB | -
FAOXC141C121mNo1: Fatty Acid Beta Oxidation (C14:1->C12:1), Mitochondrial (No1) | CoA [mitochondria] + FAD [mitochondria] + H2O [mitochondria] + NAD+ [mitochondria] + 7-Tetradecenoyl Coenzyme A [mitochondria] + 6.825e-06 prot_P49748 [extracellular] + 6.825e-06 prot_P40939 [extracellular] + 6.825e-06 prot_P55084 [extracellular] => acetyl-CoA [mitochondria] + FADH2 [mitochondria] + H+ [mitochondria] + NADH [mitochondria] + 5-Dodecenoyl Coenzyme A [mitochondria] | several | - | ACADVL and HADHA and HADHB | -
FAOXC121C101mNo1: Fatty Acid Beta Oxidation (C12:1->C10:1), Mitochondrial (No1) | CoA [mitochondria] + FAD [mitochondria] + H2O [mitochondria] + NAD+ [mitochondria] + 5-Dodecenoyl Coenzyme A [mitochondria] + 1.5288e-07 prot_P11310 [extracellular] + 1.5288e-07 prot_P30084 [extracellular] + 1.5288e-07 prot_Q16836 [extracellular] + 1.5288e-07 prot_P42765 [extracellular] => acetyl-CoA [mitochondria] + FADH2 [mitochondria] + H+ [mitochondria] + NADH [mitochondria] + trans-3-decenoyl-CoA [mitochondria] | several | - | ACADM and ECHS1 and HADH and ACAA2 | -
FAOXC141C141OHmNo1: Fatty Acid Beta Oxidation (C14:1->C14:1Oh), Mitochondrial (No1) | FAD [mitochondria] + H2O [mitochondria] + 7-Tetradecenoyl Coenzyme A [mitochondria] + 2.3837e-06 prot_P49748 [extracellular] + 2.3837e-06 prot_P40939 [extracellular] => FADH2 [mitochondria] + 3-Hydroxy Tetradecenoyl-7 Coenzyme A [mitochondria] | several | - | ACADVL and HADHA | -
FAOXC161C161OHmNo1: Production of 3-Hydroxyhexadecenoylcoa (No1) | FAD [mitochondria] + H2O [mitochondria] + palmitoleoyl-CoA [mitochondria] + 2.3837e-06 prot_P49748 [extracellular] + 2.3837e-06 prot_P40939 [extracellular] => FADH2 [mitochondria] + 3-Hydroxyhexadecenoyl Coenzyme A [mitochondria] | several | - | ACADVL and HADHA | -
OCD11COACPT1No2: Transport of 11-Octadecenoyl Carnitine into the Mitochondrial Matrix (No2) | 0.0057438 prot_Q8TCG5 [extracellular] + pmet_OCD11COACPT1 [cytosol] => CoA [cytosol] + 11-Octadecenoyl Carnitine [cytosol] | several | - | CPT1C | -
OCD11COACPT1No3: Transport of 11-Octadecenoyl Carnitine into the Mitochondrial Matrix (No3) | 0.0057438 prot_Q92523 [extracellular] + pmet_OCD11COACPT1 [cytosol] => CoA [cytosol] + 11-Octadecenoyl Carnitine [cytosol] | several | - | CPT1B | -
FAOXC5OHc_REVNo2: (3-Hydroxyisovalerylcoa->3-Hydroxyisovalerylcarnitine) (reversible) (No2) | 0.0057438 prot_Q8TCG5 [extracellular] + pmet_FAOXC5OHc_REV [cytosol] => L-carnitine [cytosol] + 3-Hydroxyisovaleryl Coenzyme A [cytosol] | several | - | CPT1C | -
FAOXC5OHc_REVNo3: (3-Hydroxyisovalerylcoa->3-Hydroxyisovalerylcarnitine) (reversible) (No3) | 0.0057438 prot_Q92523 [extracellular] + pmet_FAOXC5OHc_REV [cytosol] => L-carnitine [cytosol] + 3-Hydroxyisovaleryl Coenzyme A [cytosol] | several | - | CPT1B | -
FAOXC5OHcNo2: (3-Hydroxyisovalerylcoa->3-Hydroxyisovalerylcarnitine) (No2) | 0.0057438 prot_Q8TCG5 [extracellular] + pmet_FAOXC5OHc [cytosol] => CoA [cytosol] + 3-Hydroxy-Isovaleryl Carnitine [cytosol] | several | - | CPT1C | -
FAOXC5OHcNo3: (3-Hydroxyisovalerylcoa->3-Hydroxyisovalerylcarnitine) (No3) | 0.0057438 prot_Q92523 [extracellular] + pmet_FAOXC5OHc [cytosol] => CoA [cytosol] + 3-Hydroxy-Isovaleryl Carnitine [cytosol] | several | - | CPT1B | -
FAOXC5C5DCc_REVNo2: Production of Glutaryl Carnitine (reversible) (No2) | 0.0057438 prot_Q8TCG5 [extracellular] + pmet_FAOXC5C5DCc_REV [cytosol] => H+ [cytosol] + L-carnitine [cytosol] + glutaryl-CoA [cytosol] | several | - | CPT1C | -
FAOXC5C5DCc_REVNo3: Production of Glutaryl Carnitine (reversible) (No3) | 0.0057438 prot_Q92523 [extracellular] + pmet_FAOXC5C5DCc_REV [cytosol] => H+ [cytosol] + L-carnitine [cytosol] + glutaryl-CoA [cytosol] | several | - | CPT1B | -
FAOXC5C5DCcNo2: Production of Glutaryl Carnitine (No2) | 0.0057438 prot_Q8TCG5 [extracellular] + pmet_FAOXC5C5DCc [cytosol] => CoA [cytosol] + Glutaryl Carnitine [cytosol] | several | - | CPT1C | -
FAOXC5C5DCcNo3: Production of Glutaryl Carnitine (No3) | 0.0057438 prot_Q92523 [extracellular] + pmet_FAOXC5C5DCc [cytosol] => CoA [cytosol] + Glutaryl Carnitine [cytosol] | several | - | CPT1B | -
FAOXC4C4DCc_REVNo2: Succ->C4Dcc (reversible) (No2) | 0.0057438 prot_Q8TCG5 [extracellular] + pmet_FAOXC4C4DCc_REV [cytosol] => L-carnitine [cytosol] + succinyl-CoA [cytosol] | several | - | CPT1C | -
FAOXC4C4DCc_REVNo3: Succ->C4Dcc (reversible) (No3) | 0.0057438 prot_Q92523 [extracellular] + pmet_FAOXC4C4DCc_REV [cytosol] => L-carnitine [cytosol] + succinyl-CoA [cytosol] | several | - | CPT1B | -
SUCCCROT_REVNo1: Production of Succinyl Carnitine (reversible) (No1) | CoA [peroxisome] + Succinyl Carnitine [peroxisome] + 0.00075689 prot_Q9UKG9 [extracellular] => L-carnitine [peroxisome] + succinyl-CoA [peroxisome] | several | - | CROT | -
arm_CSNAT2x: Carnitine Dimethyl Nonanoyl Transferase, Revsible, Peroxisomal (arm) | L-carnitine + 4,8-Dimethylnonanoyl Coenzyme A => pmet_CSNAT2x | peroxisome | - | CROT or CRAT | -
CSNAT2xNo1: Carnitine Dimethyl Nonanoyl Transferase, Revsible, Peroxisomal (No1) | 0.00075689 prot_Q9UKG9 [extracellular] + pmet_CSNAT2x [peroxisome] => CoA [peroxisome] + 4,8-dimethylnonanoylcarnitine [peroxisome] | several | - | CROT | -
arm_CSNAT2x_REV: Carnitine Dimethyl Nonanoyl Transferase, Revsible, Peroxisomal (reversible) (arm) | CoA + 4,8-dimethylnonanoylcarnitine => pmet_CSNAT2x_REV | peroxisome | - | CROT or CRAT | -
CSNAT2x_REVNo1: Carnitine Dimethyl Nonanoyl Transferase, Revsible, Peroxisomal (reversible) (No1) | 0.00075689 prot_Q9UKG9 [extracellular] + pmet_CSNAT2x_REV [peroxisome] => L-carnitine [peroxisome] + 4,8-Dimethylnonanoyl Coenzyme A [peroxisome] | several | - | CROT | -
r0437No1: Palmitoyl Coenzyme A:L-Carnitine O-Palmitoyltransferase (No1) | L-carnitine [peroxisome] + palmitoyl-CoA [peroxisome] + 0.0057438 prot_P50416 [extracellular] + 0.0057438 prot_P23786 [extracellular] => CoA [peroxisome] + L-palmitoylcarnitine [peroxisome] | several | - | CPT1A and CPT2 | -
r0437_REVNo1: Palmitoyl Coenzyme A:L-Carnitine O-Palmitoyltransferase (reversible) (No1) | CoA [peroxisome] + L-palmitoylcarnitine [peroxisome] + 0.0057438 prot_P50416 [extracellular] + 0.0057438 prot_P23786 [extracellular] => L-carnitine [peroxisome] + palmitoyl-CoA [peroxisome] | several | - | CPT1A and CPT2 | -
r0440No1: Palmitoyl Coenzyme A:L-Carnitine O-Palmitoyltransferase (No1) | L-carnitine [peroxisome] + linoleoyl-CoA [peroxisome] + 0.0057438 prot_P50416 [extracellular] + 0.0057438 prot_P23786 [extracellular] => CoA [peroxisome] + linoleic-carnitine [peroxisome] | several | - | CPT1A and CPT2 | -
r0443No1: Palmitoyl Coenzyme A:L-Carnitine O-Palmitoyltransferase (No1) | arachidonyl-CoA [peroxisome] + L-carnitine [peroxisome] + 0.0057438 prot_P50416 [extracellular] + 0.0057438 prot_P23786 [extracellular] => CoA [peroxisome] + arachidonyl-carnitine [peroxisome] | several | - | CPT1A and CPT2 | -
ADPCOACROTNo1: Production of Adipoyl Carnitine (No1) | L-carnitine [peroxisome] + Adipoyl Coenzyme A [peroxisome] + 0.00075689 prot_Q9UKG9 [extracellular] => CoA [peroxisome] + Adipoyl Carnitine [peroxisome] | several | - | CROT | -
ADPCOACROT_REVNo1: Production of Adipoyl Carnitine (reversible) (No1) | CoA [peroxisome] + Adipoyl Carnitine [peroxisome] + 0.00075689 prot_Q9UKG9 [extracellular] => L-carnitine [peroxisome] + Adipoyl Coenzyme A [peroxisome] | several | - | CROT | -
ADPCOAPTENo1: Thioesterification of Adipoyl Coenzyme A for Release into Cytosol (No1) | H2O [peroxisome] + Adipoyl Coenzyme A [peroxisome] + 1.5964e-07 prot_O14734 [extracellular] => CoA [peroxisome] + H+ [peroxisome] + Adipic Acid [peroxisome] | several | - | ACOT8 | -
3HADICOAxNo1: Formation of 3-Hydroxy-Adipoyl Coa (No1) | H2O [peroxisome] + O2 [peroxisome] + Adipoyl Coenzyme A [peroxisome] + 12.8601 prot_Q15067 [extracellular] + 12.8601 prot_Q13011 [extracellular] => H2O2 [peroxisome] + 3-Hydroxy-Adipoyl Coenzyme A [peroxisome] | several | - | ECH1 and ACOX1 | -
FAOXC12DCxNo1: Production of Dodecanedioyl Carnitine (No1) | L-carnitine [peroxisome] + Dodecanedioyl Coenzyme A [peroxisome] + 0.00075689 prot_Q9UKG9 [extracellular] => CoA [peroxisome] + Dodecanedioyl Carnitine [peroxisome] | several | - | CROT | -
FAOXC12DCx_REVNo1: Production of Dodecanedioyl Carnitine (reversible) (No1) | CoA [peroxisome] + Dodecanedioyl Carnitine [peroxisome] + 0.00075689 prot_Q9UKG9 [extracellular] => L-carnitine [peroxisome] + Dodecanedioyl Coenzyme A [peroxisome] | several | - | CROT | -
C12DCACOTNo1: Thioesterification of Dodecanedioyl Coenzyme A for Release into Cytosol (No1) | H2O [peroxisome] + Dodecanedioyl Coenzyme A [peroxisome] + 1.5964e-07 prot_O14734 [extracellular] => CoA [peroxisome] + H+ [peroxisome] + Dodecanedioic Acid [peroxisome] | several | - | ACOT8 | -
SEBCOACROTNo1: Production of Sebacoyl Carnitine (No1) | L-carnitine [peroxisome] + Sebacoyl Coenzyme A [peroxisome] + 0.00075689 prot_Q9UKG9 [extracellular] => CoA [peroxisome] + Sebacoyl Carnitine [peroxisome] | several | - | CROT | -
SEBCOACROT_REVNo1: Production of Sebacoyl Carnitine (reversible) (No1) | CoA [peroxisome] + Sebacoyl Carnitine [peroxisome] + 0.00075689 prot_Q9UKG9 [extracellular] => L-carnitine [peroxisome] + Sebacoyl Coenzyme A [peroxisome] | several | - | CROT | -
SUBERCROTNo1: Production of Suberyl Carnitine (No1) | L-carnitine [peroxisome] + Suberyl Coenzyme A [peroxisome] + 0.00075689 prot_Q9UKG9 [extracellular] => CoA [peroxisome] + Suberyl Carnitine [peroxisome] | several | - | CROT | -
SUBERCROT_REVNo1: Production of Suberyl Carnitine (reversible) (No1) | CoA [peroxisome] + Suberyl Carnitine [peroxisome] + 0.00075689 prot_Q9UKG9 [extracellular] => L-carnitine [peroxisome] + Suberyl Coenzyme A [peroxisome] | several | - | CROT | -
SUCCCROTNo1: Production of Succinyl Carnitine (No1) | L-carnitine [peroxisome] + succinyl-CoA [peroxisome] + 0.00075689 prot_Q9UKG9 [extracellular] => CoA [peroxisome] + Succinyl Carnitine [peroxisome] | several | - | CROT | -
SBCOAACOTxNo1: Thioesterification of Suberyl Coenzyme A for Release into Cytosol (No1) | H2O [peroxisome] + Suberyl Coenzyme A [peroxisome] + 1.5964e-07 prot_O14734 [extracellular] => CoA [peroxisome] + H+ [peroxisome] + Suberic Acid [peroxisome] | several | - | ACOT8 | -
3OHSUBCOAxNo1: Formation of 3-Hydoxy-Suberyl Coa (No1) | H2O [peroxisome] + O2 [peroxisome] + Suberyl Coenzyme A [peroxisome] + 12.8601 prot_Q15067 [extracellular] + 12.8601 prot_Q13011 [extracellular] => H2O2 [peroxisome] + 3-Hydoxy-Suberyl Coenzyme A [peroxisome] | several | - | ECH1 and ACOX1 | -
SEBCOAPETNo1: Thioesterification of Sebacoylcoa for Release into Cytosol (No1) | H2O [peroxisome] + Sebacoyl Coenzyme A [peroxisome] + 1.5964e-07 prot_O14734 [extracellular] => CoA [peroxisome] + H+ [peroxisome] + Sebacicacid [peroxisome] | several | - | ACOT8 | -
3OHSEBCOAxNo1: Formation of 3-Hydroxy-Sebacoyl Coa (No1) | H2O [peroxisome] + O2 [peroxisome] + Sebacoyl Coenzyme A [peroxisome] + 12.8601 prot_Q15067 [extracellular] + 12.8601 prot_Q13011 [extracellular] => H2O2 [peroxisome] + 3-Hydroxy-Sebacoyl Coenzyme A [peroxisome] | several | - | ECH1 and ACOX1 | -
FAOXC16080xNo1: Beta Oxidation of Long Chain Fatty Acid (No1) | 4 CoA [peroxisome] + 4 H2O [peroxisome] + 4 NAD+ [peroxisome] + 4 O2 [peroxisome] + palmitoyl-CoA [peroxisome] + 3.5613e-06 prot_Q15067 [extracellular] + 3.5613e-06 prot_P09110 [extracellular] + 3.5613e-06 prot_P51659 [extracellular] => 4 acetyl-CoA [peroxisome] + 4 H+ [peroxisome] + 4 H2O2 [peroxisome] + 4 NADH [peroxisome] + octanoyl-CoA [peroxisome] | several | - | ACAA1 and HSD17B4 and ACOX1 | -
RE3158X_REVNo1: Acetyl Coenzyme A C-Acyltransferase (reversible) (No1) | acetyl-CoA [peroxisome] + (7Z,10Z,13Z,16Z)-docosatetraenoyl-CoA [peroxisome] + 0.00019841 prot_P09110 [extracellular] => 3-oxo-all-cis-6,9,12,15,18-tetracosapentaenoyl-CoA [peroxisome] + CoA [peroxisome] + 2 H+ [peroxisome] | several | - | ACAA1 | -
RE3158XNo1: Acetyl Coenzyme A C-Acyltransferase (No1) | 3-oxo-all-cis-6,9,12,15,18-tetracosapentaenoyl-CoA [peroxisome] + CoA [peroxisome] + 2 H+ [peroxisome] + 1.8769e-05 prot_P09110 [extracellular] => acetyl-CoA [peroxisome] + (7Z,10Z,13Z,16Z)-docosatetraenoyl-CoA [peroxisome] | several | - | ACAA1 | -
FAOXC2242046xNo1: Beta Oxidation of Long Chain Fatty Acid (No1) | CoA [peroxisome] + H2O [peroxisome] + NAD+ [peroxisome] + O2 [peroxisome] + (7Z,10Z,13Z,16Z)-docosatetraenoyl-CoA [peroxisome] + 1.4172e-06 prot_Q15067 [extracellular] + 1.4172e-06 prot_P09110 [extracellular] + 1.4172e-06 prot_P51659 [extracellular] => acetyl-CoA [peroxisome] + arachidonyl-CoA [peroxisome] + H+ [peroxisome] + H2O2 [peroxisome] + NADH [peroxisome] | several | - | ACAA1 and HSD17B4 and ACOX1 | -
CSNAT2x_REVNo2: Carnitine Dimethyl Nonanoyl Transferase, Revsible, Peroxisomal (reversible) (No2) | 7.215e-06 prot_P43155 [extracellular] + pmet_CSNAT2x_REV [peroxisome] => L-carnitine [peroxisome] + 4,8-Dimethylnonanoyl Coenzyme A [peroxisome] | several | - | CRAT | -
CSNAT2xNo2: Carnitine Dimethyl Nonanoyl Transferase, Revsible, Peroxisomal (No2) | 7.215e-06 prot_P43155 [extracellular] + pmet_CSNAT2x [peroxisome] => CoA [peroxisome] + 4,8-dimethylnonanoylcarnitine [peroxisome] | several | - | CRAT | -
SUCCOAPETNo1: Thioesterification of Succinyl Coenzyme A for Release into Cytosol (No1) | H2O [peroxisome] + succinyl-CoA [peroxisome] + 1.462e-06 prot_O14734 [extracellular] => CoA [peroxisome] + H+ [peroxisome] + succinate [peroxisome] | several | - | ACOT8 | -
FAOXC4C4DCcNo2: Succ->C4Dcc (No2) | 0.0057438 prot_Q8TCG5 [extracellular] + pmet_FAOXC4C4DCc [cytosol] => CoA [cytosol] + Succinyl Carnitine [cytosol] | several | - | CPT1C | -
FAOXC4C4DCcNo3: Succ->C4Dcc (No3) | 0.0057438 prot_Q92523 [extracellular] + pmet_FAOXC4C4DCc [cytosol] => CoA [cytosol] + Succinyl Carnitine [cytosol] | several | - | CPT1B | -
arm_RE3148C: RE3148C (arm) | (7Z,10Z,13Z,16Z)-docosatetraenoyl-CoA + malonyl-CoA => pmet_RE3148C | cytosol | - | ELOVL5 or ELOVL6 or ELOVL2 | -
RE3148CNo1: RE3148C (No1) | 0.00010288 prot_Q9NYP7 [extracellular] + pmet_RE3148C [cytosol] => 3-oxo-tetracosa-9,12,15,18,21-all-cis-pentaenoyl-CoA [cytosol] + CO2 [cytosol] + CoA [cytosol] + H+ [cytosol] | several | - | ELOVL5 | -
RE3148CNo2: RE3148C (No2) | 0.00010288 prot_Q9H5J4 [extracellular] + pmet_RE3148C [cytosol] => 3-oxo-tetracosa-9,12,15,18,21-all-cis-pentaenoyl-CoA [cytosol] + CO2 [cytosol] + CoA [cytosol] + H+ [cytosol] | several | - | ELOVL6 | -
RE3148CNo3: RE3148C (No3) | 0.00010288 prot_Q9NXB9 [extracellular] + pmet_RE3148C [cytosol] => 3-oxo-tetracosa-9,12,15,18,21-all-cis-pentaenoyl-CoA [cytosol] + CO2 [cytosol] + CoA [cytosol] + H+ [cytosol] | several | - | ELOVL2 | -
FAOXC3DC_REVNo2: Malonylcoa->Malonylcarnitine (reversible) (No2) | 0.0057438 prot_Q8TCG5 [extracellular] + pmet_FAOXC3DC_REV [cytosol] => L-carnitine [cytosol] + malonyl-CoA [cytosol] | several | - | CPT1C | -
FAOXC3DC_REVNo3: Malonylcoa->Malonylcarnitine (reversible) (No3) | 0.0057438 prot_Q92523 [extracellular] + pmet_FAOXC3DC_REV [cytosol] => L-carnitine [cytosol] + malonyl-CoA [cytosol] | several | - | CPT1B | -
FAOXC3DCNo2: Malonylcoa->Malonylcarnitine (No2) | 0.0057438 prot_Q8TCG5 [extracellular] + pmet_FAOXC3DC [cytosol] => CoA [cytosol] + Malonyl Carnitine [cytosol] | several | - | CPT1C | -
FAOXC3DCNo3: Malonylcoa->Malonylcarnitine (No3) | 0.0057438 prot_Q92523 [extracellular] + pmet_FAOXC3DC [cytosol] => CoA [cytosol] + Malonyl Carnitine [cytosol] | several | - | CPT1B | -
FAOXC12DCc_REVNo2: Formation of Dodecanedioyl Carnitine (reversible) (No2) | 0.0057438 prot_Q8TCG5 [extracellular] + pmet_FAOXC12DCc_REV [cytosol] => L-carnitine [cytosol] + Dodecanedioyl Coenzyme A [cytosol] | several | - | CPT1C | -
FAOXC12DCc_REVNo3: Formation of Dodecanedioyl Carnitine (reversible) (No3) | 0.0057438 prot_Q92523 [extracellular] + pmet_FAOXC12DCc_REV [cytosol] => L-carnitine [cytosol] + Dodecanedioyl Coenzyme A [cytosol] | several | - | CPT1B | -
FAOXC12DCcNo2: Formation of Dodecanedioyl Carnitine (No2) | 0.0057438 prot_Q8TCG5 [extracellular] + pmet_FAOXC12DCc [cytosol] => CoA [cytosol] + Dodecanedioyl Carnitine [cytosol] | several | - | CPT1C | -
FAOXC12DCcNo3: Formation of Dodecanedioyl Carnitine (No3) | 0.0057438 prot_Q92523 [extracellular] + pmet_FAOXC12DCc [cytosol] => CoA [cytosol] + Dodecanedioyl Carnitine [cytosol] | several | - | CPT1B | -
C8DCc_REVNo2: Production of Suberylcarnitine (reversible) (No2) | 0.0057438 prot_Q8TCG5 [extracellular] + pmet_C8DCc_REV [cytosol] => L-carnitine [cytosol] + Suberyl Coenzyme A [cytosol] | several | - | CPT1C | -
C8DCc_REVNo3: Production of Suberylcarnitine (reversible) (No3) | 0.0057438 prot_Q92523 [extracellular] + pmet_C8DCc_REV [cytosol] => L-carnitine [cytosol] + Suberyl Coenzyme A [cytosol] | several | - | CPT1B | -
C8DCcNo2: Production of Suberylcarnitine (No2) | 0.0057438 prot_Q8TCG5 [extracellular] + pmet_C8DCc [cytosol] => CoA [cytosol] + Suberyl Carnitine [cytosol] | several | - | CPT1C | -
C8DCcNo3: Production of Suberylcarnitine (No3) | 0.0057438 prot_Q92523 [extracellular] + pmet_C8DCc [cytosol] => CoA [cytosol] + Suberyl Carnitine [cytosol] | several | - | CPT1B | -
C6DCc_REVNo2: Production of Adipoylcarnitine (reversible) (No2) | 0.0057438 prot_Q8TCG5 [extracellular] + pmet_C6DCc_REV [cytosol] => L-carnitine [cytosol] + Adipoyl Coenzyme A [cytosol] | several | - | CPT1C | -
C6DCc_REVNo3: Production of Adipoylcarnitine (reversible) (No3) | 0.0057438 prot_Q92523 [extracellular] + pmet_C6DCc_REV [cytosol] => L-carnitine [cytosol] + Adipoyl Coenzyme A [cytosol] | several | - | CPT1B | -
C6DCcNo2: Production of Adipoylcarnitine (No2) | 0.0057438 prot_Q8TCG5 [extracellular] + pmet_C6DCc [cytosol] => CoA [cytosol] + Adipoyl Carnitine [cytosol] | several | - | CPT1C | -
C6DCcNo3: Production of Adipoylcarnitine (No3) | 0.0057438 prot_Q92523 [extracellular] + pmet_C6DCc [cytosol] => CoA [cytosol] + Adipoyl Carnitine [cytosol] | several | - | CPT1B | -
C60CPT1_REVNo2: Production of Hexanoylcarnitine (reversible) (No2) | 0.0057438 prot_Q8TCG5 [extracellular] + pmet_C60CPT1_REV [cytosol] => hexanoyl-CoA [cytosol] + L-carnitine [cytosol] | several | - | CPT1C | -
C60CPT1_REVNo3: Production of Hexanoylcarnitine (reversible) (No3) | 0.0057438 prot_Q92523 [extracellular] + pmet_C60CPT1_REV [cytosol] => hexanoyl-CoA [cytosol] + L-carnitine [cytosol] | several | - | CPT1B | -
C60CPT1No2: Production of Hexanoylcarnitine (No2) | 0.0057438 prot_Q8TCG5 [extracellular] + pmet_C60CPT1 [cytosol] => CoA [cytosol] + Hexanoyl Carnitine [cytosol] | several | - | CPT1C | -
C60CPT1No3: Production of Hexanoylcarnitine (No3) | 0.0057438 prot_Q92523 [extracellular] + pmet_C60CPT1 [cytosol] => CoA [cytosol] + Hexanoyl Carnitine [cytosol] | several | - | CPT1B | -
2MB2COAc_REV: Transport of 2-Methylcrotonoyl Coenzyme A into Cytosol (reversible) | tiglyl-CoA [cytosol] => tiglyl-CoA [mitochondria] | several | - | DBI | -
2MB2COAc: Transport of 2-Methylcrotonoyl Coenzyme A into Cytosol | tiglyl-CoA [mitochondria] => tiglyl-CoA [cytosol] | several | - | DBI | -
C51CPT1_REVNo2: Production of Tiglylcarnitine (reversible) (No2) | 0.0057438 prot_Q8TCG5 [extracellular] + pmet_C51CPT1_REV [cytosol] => L-carnitine [cytosol] + tiglyl-CoA [cytosol] | several | - | CPT1C | -
C51CPT1_REVNo3: Production of Tiglylcarnitine (reversible) (No3) | 0.0057438 prot_Q92523 [extracellular] + pmet_C51CPT1_REV [cytosol] => L-carnitine [cytosol] + tiglyl-CoA [cytosol] | several | - | CPT1B | -
C51CPT1No2: Production of Tiglylcarnitine (No2) | 0.0057438 prot_Q8TCG5 [extracellular] + pmet_C51CPT1 [cytosol] => CoA [cytosol] + Tiglyl Carnitine [cytosol] | several | - | CPT1C | -
C51CPT1No3: Production of Tiglylcarnitine (No3) | 0.0057438 prot_Q92523 [extracellular] + pmet_C51CPT1 [cytosol] => CoA [cytosol] + Tiglyl Carnitine [cytosol] | several | - | CPT1B | -
C4OHc_REVNo2: Production of 3-Hydroxybytyryl Carnitinec (reversible) (No2) | 0.0057438 prot_Q8TCG5 [extracellular] + pmet_C4OHc_REV [cytosol] => L-carnitine [cytosol] + (R)-3-hydroxybutanoyl-CoA [cytosol] | several | - | CPT1C | -
C4OHc_REVNo3: Production of 3-Hydroxybytyryl Carnitinec (reversible) (No3) | 0.0057438 prot_Q92523 [extracellular] + pmet_C4OHc_REV [cytosol] => L-carnitine [cytosol] + (R)-3-hydroxybutanoyl-CoA [cytosol] | several | - | CPT1B | -
C4OHcNo2: Production of 3-Hydroxybytyryl Carnitinec (No2) | 0.0057438 prot_Q8TCG5 [extracellular] + pmet_C4OHc [cytosol] => CoA [cytosol] + 3-Hydroxy Butyryl Carnitine [cytosol] | several | - | CPT1C | -
C4OHcNo3: Production of 3-Hydroxybytyryl Carnitinec (No3) | 0.0057438 prot_Q92523 [extracellular] + pmet_C4OHc [cytosol] => CoA [cytosol] + 3-Hydroxy Butyryl Carnitine [cytosol] | several | - | CPT1B | -
C18OHc_REVNo2: Production of 3-Hydroxyoctadecanoylcarnitine (reversible) (No2) | 0.0057438 prot_Q8TCG5 [extracellular] + pmet_C18OHc_REV [cytosol] => L-carnitine [cytosol] + (S)-3-Hydroxyoctadecanoyl Coenzyme A [cytosol] | several | - | CPT1C | -
C18OHc_REVNo3: Production of 3-Hydroxyoctadecanoylcarnitine (reversible) (No3) | 0.0057438 prot_Q92523 [extracellular] + pmet_C18OHc_REV [cytosol] => L-carnitine [cytosol] + (S)-3-Hydroxyoctadecanoyl Coenzyme A [cytosol] | several | - | CPT1B | -
C18OHcNo2: Production of 3-Hydroxyoctadecanoylcarnitine (No2) | 0.0057438 prot_Q8TCG5 [extracellular] + pmet_C18OHc [cytosol] => CoA [cytosol] + 3-Hydroxyoctadecanoyl Carnitine [cytosol] | several | - | CPT1C | -
C18OHcNo3: Production of 3-Hydroxyoctadecanoylcarnitine (No3) | 0.0057438 prot_Q92523 [extracellular] + pmet_C18OHc [cytosol] => CoA [cytosol] + 3-Hydroxyoctadecanoyl Carnitine [cytosol] | several | - | CPT1B | -
C182OHc_REVNo2: Production of 3-Hydroxyoctadecadienoylcarnitine (reversible) (No2) | 0.0057438 prot_Q8TCG5 [extracellular] + pmet_C182OHc_REV [cytosol] => L-carnitine [cytosol] + 3-Hydroxyoctadecadienoyl Coenzyme A [cytosol] | several | - | CPT1C | -
C182OHc_REVNo3: Production of 3-Hydroxyoctadecadienoylcarnitine (reversible) (No3) | 0.0057438 prot_Q92523 [extracellular] + pmet_C182OHc_REV [cytosol] => L-carnitine [cytosol] + 3-Hydroxyoctadecadienoyl Coenzyme A [cytosol] | several | - | CPT1B | -
C182OHcNo2: Production of 3-Hydroxyoctadecadienoylcarnitine (No2) | 0.0057438 prot_Q8TCG5 [extracellular] + pmet_C182OHc [cytosol] => CoA [cytosol] + 3-Hydroxyoctadecadienoylcarnitine [cytosol] | several | - | CPT1C | -
C182OHcNo3: Production of 3-Hydroxyoctadecadienoylcarnitine (No3) | 0.0057438 prot_Q92523 [extracellular] + pmet_C182OHc [cytosol] => CoA [cytosol] + 3-Hydroxyoctadecadienoylcarnitine [cytosol] | several | - | CPT1B | -
C16OHc_REVNo2: Production of 3-Hydroxyhexadecanoylcarnitinec (reversible) (No2) | 0.0057438 prot_Q8TCG5 [extracellular] + pmet_C16OHc_REV [cytosol] => L-carnitine [cytosol] + 3-Hydroxyhexadecanoyl Coenzyme A [cytosol] | several | - | CPT1C | -
C16OHc_REVNo3: Production of 3-Hydroxyhexadecanoylcarnitinec (reversible) (No3) | 0.0057438 prot_Q92523 [extracellular] + pmet_C16OHc_REV [cytosol] => L-carnitine [cytosol] + 3-Hydroxyhexadecanoyl Coenzyme A [cytosol] | several | - | CPT1B | -
C16OHcNo2: Production of 3-Hydroxyhexadecanoylcarnitinec (No2) | 0.0057438 prot_Q8TCG5 [extracellular] + pmet_C16OHc [cytosol] => CoA [cytosol] + 3-Hydroxyhexadecanoylcarnitine [cytosol] | several | - | CPT1C | -
C16OHcNo3: Production of 3-Hydroxyhexadecanoylcarnitinec (No3) | 0.0057438 prot_Q92523 [extracellular] + pmet_C16OHc [cytosol] => CoA [cytosol] + 3-Hydroxyhexadecanoylcarnitine [cytosol] | several | - | CPT1B | -
C16DCc_REVNo2: Production of Hexadecanedioylcarnitine (reversible) (No2) | 0.0057438 prot_Q8TCG5 [extracellular] + pmet_C16DCc_REV [cytosol] => L-carnitine [cytosol] + Hexadecanedioyl Coenzyme A [cytosol] | several | - | CPT1C | -
C16DCc_REVNo3: Production of Hexadecanedioylcarnitine (reversible) (No3) | 0.0057438 prot_Q92523 [extracellular] + pmet_C16DCc_REV [cytosol] => L-carnitine [cytosol] + Hexadecanedioyl Coenzyme A [cytosol] | several | - | CPT1B | -
C16DCcNo2: Production of Hexadecanedioylcarnitine (No2) | 0.0057438 prot_Q8TCG5 [extracellular] + pmet_C16DCc [cytosol] => CoA [cytosol] + Hexadecanedioic Acid Mono-L-Carnitine Ester [cytosol] | several | - | CPT1C | -
C16DCcNo3: Production of Hexadecanedioylcarnitine (No3) | 0.0057438 prot_Q92523 [extracellular] + pmet_C16DCc [cytosol] => CoA [cytosol] + Hexadecanedioic Acid Mono-L-Carnitine Ester [cytosol] | several | - | CPT1B | -
C162OHc_REVNo2: Production of 3-Hydroxy Hexadecadienoyl Carnitine (reversible) (No2) | 0.0057438 prot_Q8TCG5 [extracellular] + pmet_C162OHc_REV [cytosol] => L-carnitine [cytosol] + 3-Hydroxy Trans7,10-Hexadecadienoyl Coenzyme A [cytosol] | several | - | CPT1C | -
C162OHc_REVNo3: Production of 3-Hydroxy Hexadecadienoyl Carnitine (reversible) (No3) | 0.0057438 prot_Q92523 [extracellular] + pmet_C162OHc_REV [cytosol] => L-carnitine [cytosol] + 3-Hydroxy Trans7,10-Hexadecadienoyl Coenzyme A [cytosol] | several | - | CPT1B | -
C162OHcNo2: Production of 3-Hydroxy Hexadecadienoyl Carnitine (No2) | 0.0057438 prot_Q8TCG5 [extracellular] + pmet_C162OHc [cytosol] => CoA [cytosol] + 3-Hydroxy Trans7,10-Hexadecadienoyl Carnitine [cytosol] | several | - | CPT1C | -
C162OHcNo3: Production of 3-Hydroxy Hexadecadienoyl Carnitine (No3) | 0.0057438 prot_Q92523 [extracellular] + pmet_C162OHc [cytosol] => CoA [cytosol] + 3-Hydroxy Trans7,10-Hexadecadienoyl Carnitine [cytosol] | several | - | CPT1B | -
C161OHc_REVNo2: Production of 3-Hydroxyhexadecenoylcarnitine (reversible) (No2) | 0.0057438 prot_Q8TCG5 [extracellular] + pmet_C161OHc_REV [cytosol] => L-carnitine [cytosol] + 3-Hydroxyhexadecenoyl Coenzyme A [cytosol] | several | - | CPT1C | -
C161OHc_REVNo3: Production of 3-Hydroxyhexadecenoylcarnitine (reversible) (No3) | 0.0057438 prot_Q92523 [extracellular] + pmet_C161OHc_REV [cytosol] => L-carnitine [cytosol] + 3-Hydroxyhexadecenoyl Coenzyme A [cytosol] | several | - | CPT1B | -
C161OHcNo2: Production of 3-Hydroxyhexadecenoylcarnitine (No2) | 0.0057438 prot_Q8TCG5 [extracellular] + pmet_C161OHc [cytosol] => CoA [cytosol] + 3-Hydroxyhexadecenoylcarnitine [cytosol] | several | - | CPT1C | -
C161OHcNo3: Production of 3-Hydroxyhexadecenoylcarnitine (No3) | 0.0057438 prot_Q92523 [extracellular] + pmet_C161OHc [cytosol] => CoA [cytosol] + 3-Hydroxyhexadecenoylcarnitine [cytosol] | several | - | CPT1B | -
C14OHc_REVNo2: Production of 3-Hydroxytetradecanoylcarnitine (reversible) (No2) | 0.0057438 prot_Q8TCG5 [extracellular] + pmet_C14OHc_REV [cytosol] => L-carnitine [cytosol] + (S)-3-hydroxytetradecanoyl-CoA [cytosol] | several | - | CPT1C | -
C14OHc_REVNo3: Production of 3-Hydroxytetradecanoylcarnitine (reversible) (No3) | 0.0057438 prot_Q92523 [extracellular] + pmet_C14OHc_REV [cytosol] => L-carnitine [cytosol] + (S)-3-hydroxytetradecanoyl-CoA [cytosol] | several | - | CPT1B | -
C14OHcNo2: Production of 3-Hydroxytetradecanoylcarnitine (No2) | 0.0057438 prot_Q8TCG5 [extracellular] + pmet_C14OHc [cytosol] => CoA [cytosol] + 3-Hydroxy-Tetradecanoyl Carnitine [cytosol] | several | - | CPT1C | -
C14OHcNo3: Production of 3-Hydroxytetradecanoylcarnitine (No3) | 0.0057438 prot_Q92523 [extracellular] + pmet_C14OHc [cytosol] => CoA [cytosol] + 3-Hydroxy-Tetradecanoyl Carnitine [cytosol] | several | - | CPT1B | -
C142OHc_REVNo2: Production of 3-Hydroxytetradeca Dienoyl Carnitine (reversible) (No2) | 0.0057438 prot_Q8TCG5 [extracellular] + pmet_C142OHc_REV [cytosol] => L-carnitine [cytosol] + 3-Hydroxy Trans5,8Tetradecadienoyl Coenzyme A [cytosol] | several | - | CPT1C | -
C142OHc_REVNo3: Production of 3-Hydroxytetradeca Dienoyl Carnitine (reversible) (No3) | 0.0057438 prot_Q92523 [extracellular] + pmet_C142OHc_REV [cytosol] => L-carnitine [cytosol] + 3-Hydroxy Trans5,8Tetradecadienoyl Coenzyme A [cytosol] | several | - | CPT1B | -
C142OHcNo2: Production of 3-Hydroxytetradeca Dienoyl Carnitine (No2) | 0.0057438 prot_Q8TCG5 [extracellular] + pmet_C142OHc [cytosol] => CoA [cytosol] + 3-Hydroxy Trans5,8Tetradecadienoyl Carnitine [cytosol] | several | - | CPT1C | -
C142OHcNo3: Production of 3-Hydroxytetradeca Dienoyl Carnitine (No3) | 0.0057438 prot_Q92523 [extracellular] + pmet_C142OHc [cytosol] => CoA [cytosol] + 3-Hydroxy Trans5,8Tetradecadienoyl Carnitine [cytosol] | several | - | CPT1B | -
C142CPT1_REVNo2: Production of Tetradecadienoylcarnitine (reversible) (No2) | 0.0057438 prot_Q8TCG5 [extracellular] + pmet_C142CPT1_REV [cytosol] => L-carnitine [cytosol] + Tetradecadienoyl Coenzyme A [cytosol] | several | - | CPT1C | -
C142CPT1_REVNo3: Production of Tetradecadienoylcarnitine (reversible) (No3) | 0.0057438 prot_Q92523 [extracellular] + pmet_C142CPT1_REV [cytosol] => L-carnitine [cytosol] + Tetradecadienoyl Coenzyme A [cytosol] | several | - | CPT1B | -
C142CPT1No2: Production of Tetradecadienoylcarnitine (No2) | 0.0057438 prot_Q8TCG5 [extracellular] + pmet_C142CPT1 [cytosol] => CoA [cytosol] + Tetradecadienoyl Carnitine [cytosol] | several | - | CPT1C | -
C142CPT1No3: Production of Tetradecadienoylcarnitine (No3) | 0.0057438 prot_Q92523 [extracellular] + pmet_C142CPT1 [cytosol] => CoA [cytosol] + Tetradecadienoyl Carnitine [cytosol] | several | - | CPT1B | -
C141OHc_REVNo2: Production of 3-Hydroxytetradecenoyl Carnitine (reversible) (No2) | 0.0057438 prot_Q8TCG5 [extracellular] + pmet_C141OHc_REV [cytosol] => L-carnitine [cytosol] + 3-Hydroxy Tetradecenoyl-7 Coenzyme A [cytosol] | several | - | CPT1C | -
C141OHc_REVNo3: Production of 3-Hydroxytetradecenoyl Carnitine (reversible) (No3) | 0.0057438 prot_Q92523 [extracellular] + pmet_C141OHc_REV [cytosol] => L-carnitine [cytosol] + 3-Hydroxy Tetradecenoyl-7 Coenzyme A [cytosol] | several | - | CPT1B | -
C141OHcNo2: Production of 3-Hydroxytetradecenoyl Carnitine (No2) | 0.0057438 prot_Q8TCG5 [extracellular] + pmet_C141OHc [cytosol] => CoA [cytosol] + 3-Hydroxy Tetradecenoyl-7-Carnitine [cytosol] | several | - | CPT1C | -
C141OHcNo3: Production of 3-Hydroxytetradecenoyl Carnitine (No3) | 0.0057438 prot_Q92523 [extracellular] + pmet_C141OHc [cytosol] => CoA [cytosol] + 3-Hydroxy Tetradecenoyl-7-Carnitine [cytosol] | several | - | CPT1B | -
C140CPT1_REVNo2: Production of Myristoylcarnitine (reversible) (No2) | 0.0057438 prot_Q8TCG5 [extracellular] + pmet_C140CPT1_REV [cytosol] => L-carnitine [cytosol] + myristoyl-CoA [cytosol] | several | - | CPT1C | -
C140CPT1_REVNo3: Production of Myristoylcarnitine (reversible) (No3) | 0.0057438 prot_Q92523 [extracellular] + pmet_C140CPT1_REV [cytosol] => L-carnitine [cytosol] + myristoyl-CoA [cytosol] | several | - | CPT1B | -
C140CPT1No2: Production of Myristoylcarnitine (No2) | 0.0057438 prot_Q8TCG5 [extracellular] + pmet_C140CPT1 [cytosol] => CoA [cytosol] + tetradecanoylcarnitine [cytosol] | several | - | CPT1C | -
C140CPT1No3: Production of Myristoylcarnitine (No3) | 0.0057438 prot_Q92523 [extracellular] + pmet_C140CPT1 [cytosol] => CoA [cytosol] + tetradecanoylcarnitine [cytosol] | several | - | CPT1B | -
C12OHc_REVNo2: Production of 3-Ohdodecanoylcarnitinec (reversible) (No2) | 0.0057438 prot_Q8TCG5 [extracellular] + pmet_C12OHc_REV [cytosol] => L-carnitine [cytosol] + (S)-3-hydroxydodecanoyl-CoA [cytosol] | several | - | CPT1C | -
C12OHc_REVNo3: Production of 3-Ohdodecanoylcarnitinec (reversible) (No3) | 0.0057438 prot_Q92523 [extracellular] + pmet_C12OHc_REV [cytosol] => L-carnitine [cytosol] + (S)-3-hydroxydodecanoyl-CoA [cytosol] | several | - | CPT1B | -
C12OHcNo2: Production of 3-Ohdodecanoylcarnitinec (No2) | 0.0057438 prot_Q8TCG5 [extracellular] + pmet_C12OHc [cytosol] => CoA [cytosol] + 3-Hydroxydodecanoylcarnitine [cytosol] | several | - | CPT1C | -
C12OHcNo3: Production of 3-Ohdodecanoylcarnitinec (No3) | 0.0057438 prot_Q92523 [extracellular] + pmet_C12OHc [cytosol] => CoA [cytosol] + 3-Hydroxydodecanoylcarnitine [cytosol] | several | - | CPT1B | -
C120CPT1_REVNo2: Production of Dodecanoylcarnitine (reversible) (No2) | 0.0057438 prot_Q8TCG5 [extracellular] + pmet_C120CPT1_REV [cytosol] => lauroyl-CoA [cytosol] + L-carnitine [cytosol] | several | - | CPT1C | -
C120CPT1_REVNo3: Production of Dodecanoylcarnitine (reversible) (No3) | 0.0057438 prot_Q92523 [extracellular] + pmet_C120CPT1_REV [cytosol] => lauroyl-CoA [cytosol] + L-carnitine [cytosol] | several | - | CPT1B | -
C120CPT1No2: Production of Dodecanoylcarnitine (No2) | 0.0057438 prot_Q8TCG5 [extracellular] + pmet_C120CPT1 [cytosol] => CoA [cytosol] + Lauroyl Carnitine [cytosol] | several | - | CPT1C | -